modelSCE_Inulinase (edkerk/pcSecYeastSpecies): Reactions with no subsystem (part 76 of 128)
Organism: Saccharomyces cerevisiae S288C
21267 reactions and 874 genes.

- YIR031C_peptide → YIR031C_folding in the cytoplasm. YIR031C folding into c, no gene assigned.
- YIR031C_folding → YIR031C_misfolding in the cytoplasm. YIR031C Misfolding, no gene assigned.
- YIR031C_misfolding → YIR031C_subunit in the cytoplasm. YIR031C Misfolding, no gene assigned.
- 720 H2O + 720 ATP + YIR031C_subunit → 720 H+ + 720 phosphate + 33 L-glutamate + 19 L-methionine + 40 L-alanine + 17 L-glutamine + 720 ADP + 36 L-aspartate + 27 L-glycine + 27 L-arginine + 30 L-asparagine + 30 L-serine + 6 L-cysteine + 15 L-histidine + 40 L-isoleucine + 31 L-proline + 37 L-threonine + 8 L-tryptophan + 19 L-tyrosine + 52 L-leucine + 34 L-lysine + 22 L-phenylalanine + 32 L-valine in the cytoplasm. r_YIR031C_subunit_degradation, no gene assigned.
- YIR032C_peptide → YIR032C_folding in the cytoplasm. YIR032C folding into c, no gene assigned.
- YIR032C_folding → YIR032C_misfolding in the cytoplasm. YIR032C Misfolding, no gene assigned.
- YIR032C_misfolding → YIR032C_subunit in the cytoplasm. YIR032C Misfolding, no gene assigned.
- 253 H2O + 253 ATP + YIR032C_subunit → 253 H+ + 253 phosphate + 17 L-glutamate + 5 L-methionine + 10 L-alanine + 9 L-glutamine + 253 ADP + 8 L-aspartate + 11 L-glycine + 6 L-arginine + 9 L-asparagine + 15 L-serine + 5 L-cysteine + 6 L-histidine + 12 L-isoleucine + 10 L-proline + 14 L-threonine + 2 L-tryptophan + 5 L-tyrosine + 16 L-leucine + 11 L-lysine + 7 L-phenylalanine + 18 L-valine in the cytoplasm. r_YIR032C_subunit_degradation, no gene assigned.
- YIR034C_peptide → YIR034C_folding in the cytoplasm. YIR034C folding into c, no gene assigned.
- YIR034C_folding → YIR034C_misfolding in the cytoplasm. YIR034C Misfolding, no gene assigned.
- YIR034C_misfolding → YIR034C_subunit in the cytoplasm. YIR034C Misfolding, no gene assigned.
- 484 H2O + 484 ATP + YIR034C_subunit → 484 H+ + 484 phosphate + 18 L-glutamate + 5 L-methionine + 37 L-alanine + 9 L-glutamine + 484 ADP + 22 L-aspartate + 21 L-glycine + 22 L-arginine + 14 L-asparagine + 17 L-serine + 4 L-cysteine + 11 L-histidine + 25 L-isoleucine + 28 L-proline + 25 L-threonine + 5 L-tryptophan + 9 L-tyrosine + 35 L-leucine + 26 L-lysine + 17 L-phenylalanine + 24 L-valine in the cytoplasm. r_YIR034C_subunit_degradation, no gene assigned.
- YIR036C_peptide → YIR036C_folding in the cytoplasm. YIR036C folding into c, no gene assigned.
- YIR036C_folding → YIR036C_misfolding in the cytoplasm. YIR036C Misfolding, no gene assigned.
- YIR036C_misfolding → YIR036C_subunit in the cytoplasm. YIR036C Misfolding, no gene assigned.
- 341 H2O + 341 ATP + YIR036C_subunit → 341 H+ + 341 phosphate + 16 L-glutamate + 7 L-methionine + 20 L-alanine + 13 L-glutamine + 341 ADP + 15 L-aspartate + 21 L-glycine + 13 L-arginine + 8 L-asparagine + 21 L-serine + 4 L-cysteine + 3 L-histidine + 16 L-isoleucine + 12 L-proline + 9 L-threonine + 2 L-tryptophan + 8 L-tyrosine + 27 L-leucine + 16 L-lysine + 8 L-phenylalanine + 25 L-valine in the cytoplasm. r_YIR036C_subunit_degradation, no gene assigned.
- YIR037W_peptide → YIR037W_translocate_1 in the cytoplasm. YIR037W_Post_translation_PSTA_sec_RAC_complex, no gene assigned.
- H2O + ATP + YIR037W_translocate_1 → H+ + phosphate + ADP + YIR037W_translocate_2 in the cytoplasm. YIR037W_Post_translation_PSTA_sec_Ssa1_Ydj1_Snl1_complex, no gene assigned.
- YIR037W_translocate_2 → YIR037W_translocate_3 in the cytoplasm. YIR037W_Post_translation_PSTA_sec_SEC61SEC63C_complex, no gene assigned.
- YIR038C_peptide → YIR038C_translocate_1 in the cytoplasm. YIR038C_Post_translation_PSTA_sec_RAC_complex, no gene assigned.
- H2O + ATP + YIR038C_translocate_1 → H+ + phosphate + ADP + YIR038C_translocate_2 in the cytoplasm. YIR038C_Post_translation_PSTA_sec_Ssa1_Ydj1_Snl1_complex, no gene assigned.
- YIR038C_translocate_2 → YIR038C_translocate_3 in the cytoplasm. YIR038C_Post_translation_PSTA_sec_SEC61SEC63C_complex, no gene assigned.
- YJL005W_peptide → YJL005W_folding in the cytoplasm. YJL005W folding into c, no gene assigned.
- YJL005W_folding → YJL005W_misfolding in the cytoplasm. YJL005W Misfolding, no gene assigned.
- YJL005W_misfolding → YJL005W_subunit in the cytoplasm. YJL005W Misfolding, no gene assigned.
- 2633 H2O + 2633 ATP + YJL005W_subunit → 2633 H+ + 2633 phosphate + 118 L-glutamate + 52 L-methionine + 94 L-alanine + 63 L-glutamine + 2633 ADP + 125 L-aspartate + 82 L-glycine + 102 L-arginine + 155 L-asparagine + 241 L-serine + 20 L-cysteine + 55 L-histidine + 112 L-isoleucine + 87 L-proline + 133 L-threonine + 12 L-tryptophan + 55 L-tyrosine + 211 L-leucine + 135 L-lysine + 74 L-phenylalanine + 101 L-valine in the cytoplasm. r_YJL005W_subunit_degradation, no gene assigned.
- YJL052W_peptide → YJL052W_folding in the cytoplasm. YJL052W folding into c, no gene assigned.
- YJL052W_folding → YJL052W_misfolding in the cytoplasm. YJL052W Misfolding, no gene assigned.
- YJL052W_misfolding → YJL052W_subunit in the cytoplasm. YJL052W Misfolding, no gene assigned.
- 431 H2O + 431 ATP + YJL052W_subunit → 431 H+ + 431 phosphate + 12 L-glutamate + 8 L-methionine + 35 L-alanine + 7 L-glutamine + 431 ADP + 25 L-aspartate + 26 L-glycine + 11 L-arginine + 10 L-asparagine + 23 L-serine + 2 L-cysteine + 8 L-histidine + 23 L-isoleucine + 13 L-proline + 23 L-threonine + 3 L-tryptophan + 12 L-tyrosine + 20 L-leucine + 28 L-lysine + 9 L-phenylalanine + 35 L-valine in the cytoplasm. r_YJL052W_subunit_degradation, no gene assigned.
- YJL060W_peptide → YJL060W_folding in the cytoplasm. YJL060W folding into c, no gene assigned.
- YJL060W_folding → YJL060W_misfolding in the cytoplasm. YJL060W Misfolding, no gene assigned.
- YJL060W_misfolding → YJL060W_subunit in the cytoplasm. YJL060W Misfolding, no gene assigned.
- 577 H2O + 577 ATP + YJL060W_subunit → 577 H+ + 577 phosphate + 35 L-glutamate + 6 L-methionine + 34 L-alanine + 13 L-glutamine + 577 ADP + 16 L-aspartate + 23 L-glycine + 16 L-arginine + 29 L-asparagine + 26 L-serine + 6 L-cysteine + 6 L-histidine + 35 L-isoleucine + 24 L-proline + 29 L-threonine + 5 L-tryptophan + 19 L-tyrosine + 40 L-leucine + 32 L-lysine + 25 L-phenylalanine + 26 L-valine in the cytoplasm. r_YJL060W_subunit_degradation, no gene assigned.
- YJL062W_peptide → YJL062W_translocate_1 in the cytoplasm. YJL062W signal peptide recognition, no gene assigned.
- YJL062W_translocate_1 → YJL062W_translocate_2 in the cytoplasm. YJL062W signal peptide recognition, no gene assigned.
- 2 H2O + 2 GTP + YJL062W_translocate_2 → H+ + 2 phosphate + 2 GDP + YJL062W_translocate_3 in the cytoplasm. Biding of YJL062W-SRPC-SRC to the translocator SEC61C SRCPC and SRC dissociation, no gene assigned.
- 2 H2O + 2 GTP + YJL062W_translocate_2 → H+ + 2 phosphate + 2 GDP + YJL062W_translocate_3 in the cytoplasm. Biding of YJL062W-SRPC-SRC to the translocator SEC61C alternative SRCPC and SRC dissociation, no gene assigned.
- YJL068C_peptide → YJL068C_folding in the cytoplasm. YJL068C folding into c, no gene assigned.
- YJL068C_folding → YJL068C_misfolding in the cytoplasm. YJL068C Misfolding, no gene assigned.
- YJL068C_misfolding → YJL068C_subunit in the cytoplasm. YJL068C Misfolding, no gene assigned.
- 388 H2O + 388 ATP + YJL068C_subunit → 388 H+ + 388 phosphate + 16 L-glutamate + 5 L-methionine + 20 L-alanine + 11 L-glutamine + 388 ADP + 19 L-aspartate + 24 L-glycine + 8 L-arginine + 15 L-asparagine + 19 L-serine + 5 L-cysteine + 13 L-histidine + 14 L-isoleucine + 16 L-proline + 11 L-threonine + 5 L-tryptophan + 19 L-tyrosine + 22 L-leucine + 22 L-lysine + 18 L-phenylalanine + 18 L-valine in the cytoplasm. r_YJL068C_subunit_degradation, no gene assigned.
- YJL088W_peptide → YJL088W_folding in the cytoplasm. YJL088W folding into c, no gene assigned.
- YJL088W_folding → YJL088W_misfolding in the cytoplasm. YJL088W Misfolding, no gene assigned.
- YJL088W_misfolding → YJL088W_subunit in the cytoplasm. YJL088W Misfolding, no gene assigned.
- 439 H2O + 439 ATP + YJL088W_subunit → 439 H+ + 439 phosphate + 21 L-glutamate + 10 L-methionine + 25 L-alanine + 11 L-glutamine + 439 ADP + 22 L-aspartate + 14 L-glycine + 11 L-arginine + 23 L-asparagine + 29 L-serine + 7 L-cysteine + 9 L-histidine + 28 L-isoleucine + 8 L-proline + 19 L-threonine + L-tryptophan + 4 L-tyrosine + 26 L-leucine + 26 L-lysine + 24 L-phenylalanine + 21 L-valine in the cytoplasm. r_YJL088W_subunit_degradation, no gene assigned.
- YJL091C_peptide → YJL091C_translocate_1 in the cytoplasm. YJL091C_Post_translation_PSTB_sec_Sgt2_Get4_Get5_complex, no gene assigned.
- H2O + ATP + YJL091C_translocate_1 → H+ + phosphate + ADP + YJL091C_translocate_2 in the cytoplasm. YJL091C_Post_translation_PSTB_sec_Get3_complex, no gene assigned.
- YJL097W_peptide → YJL097W_translocate_1 in the cytoplasm. YJL097W signal peptide recognition, no gene assigned.
- YJL097W_translocate_1 → YJL097W_translocate_2 in the cytoplasm. YJL097W signal peptide recognition, no gene assigned.
- 2 H2O + 2 GTP + YJL097W_translocate_2 → H+ + 2 phosphate + 2 GDP + YJL097W_translocate_3 in the cytoplasm. Biding of YJL097W-SRPC-SRC to the translocator SEC61C SRCPC and SRC dissociation, no gene assigned.
- 2 H2O + 2 GTP + YJL097W_translocate_2 → H+ + 2 phosphate + 2 GDP + YJL097W_translocate_3 in the cytoplasm. Biding of YJL097W-SRPC-SRC to the translocator SEC61C alternative SRCPC and SRC dissociation, no gene assigned.
- YJL100W_peptide → YJL100W_translocate_1 in the cytoplasm. YJL100W_Post_translation_PSTA_sec_RAC_complex, no gene assigned.
- H2O + ATP + YJL100W_translocate_1 → H+ + phosphate + ADP + YJL100W_translocate_2 in the cytoplasm. YJL100W_Post_translation_PSTA_sec_Ssa1_Ydj1_Snl1_complex, no gene assigned.
- YJL100W_translocate_2 → YJL100W_translocate_3 in the cytoplasm. YJL100W_Post_translation_PSTA_sec_SEC61SEC63C_complex, no gene assigned.
- YJL101C_peptide → YJL101C_folding in the cytoplasm. YJL101C folding into c, no gene assigned.
- YJL101C_folding → YJL101C_misfolding in the cytoplasm. YJL101C Misfolding, no gene assigned.
- YJL101C_misfolding → YJL101C_subunit in the cytoplasm. YJL101C Misfolding, no gene assigned.
- 881 H2O + 881 ATP + YJL101C_subunit → 881 H+ + 881 phosphate + 43 L-glutamate + 16 L-methionine + 41 L-alanine + 18 L-glutamine + 881 ADP + 53 L-aspartate + 29 L-glycine + 34 L-arginine + 41 L-asparagine + 48 L-serine + 9 L-cysteine + 19 L-histidine + 36 L-isoleucine + 36 L-proline + 30 L-threonine + 11 L-tryptophan + 30 L-tyrosine + 61 L-leucine + 49 L-lysine + 39 L-phenylalanine + 36 L-valine in the cytoplasm. r_YJL101C_subunit_degradation, no gene assigned.
- YJL121C_peptide → YJL121C_folding in the cytoplasm. YJL121C folding into c, no gene assigned.
- YJL121C_folding → YJL121C_misfolding in the cytoplasm. YJL121C Misfolding, no gene assigned.
- YJL121C_misfolding → YJL121C_subunit in the cytoplasm. YJL121C Misfolding, no gene assigned.
- 309 H2O + 309 ATP + YJL121C_subunit → 309 H+ + 309 phosphate + 13 L-glutamate + 11 L-methionine + 23 L-alanine + 5 L-glutamine + 309 ADP + 18 L-aspartate + 16 L-glycine + 6 L-arginine + 7 L-asparagine + 11 L-serine + 5 L-cysteine + 9 L-histidine + 14 L-isoleucine + 16 L-proline + 12 L-threonine + 2 L-tryptophan + L-tyrosine + 18 L-leucine + 19 L-lysine + 13 L-phenylalanine + 20 L-valine in the cytoplasm. r_YJL121C_subunit_degradation, no gene assigned.
- YJL126W_peptide → YJL126W_folding in the cytoplasm. YJL126W folding into c, no gene assigned.
- YJL126W_folding → YJL126W_misfolding in the cytoplasm. YJL126W Misfolding, no gene assigned.
- YJL126W_misfolding → YJL126W_subunit in the cytoplasm. YJL126W Misfolding, no gene assigned.
- 399 H2O + 399 ATP + YJL126W_subunit → 399 H+ + 399 phosphate + 19 L-glutamate + 8 L-methionine + 18 L-alanine + 16 L-glutamine + 399 ADP + 22 L-aspartate + 15 L-glycine + 17 L-arginine + 9 L-asparagine + 28 L-serine + 4 L-cysteine + 10 L-histidine + 21 L-isoleucine + 18 L-proline + 7 L-threonine + 5 L-tryptophan + 6 L-tyrosine + 37 L-leucine + 21 L-lysine + 8 L-phenylalanine + 19 L-valine in the cytoplasm. r_YJL126W_subunit_degradation, no gene assigned.
- YJL129C_peptide → YJL129C_translocate_1 in the cytoplasm. YJL129C signal peptide recognition, no gene assigned.
- YJL129C_translocate_1 → YJL129C_translocate_2 in the cytoplasm. YJL129C signal peptide recognition, no gene assigned.
- 2 H2O + 2 GTP + YJL129C_translocate_2 → H+ + 2 phosphate + 2 GDP + YJL129C_translocate_3 in the cytoplasm. Biding of YJL129C-SRPC-SRC to the translocator SEC61C SRCPC and SRC dissociation, no gene assigned.
- 2 H2O + 2 GTP + YJL129C_translocate_2 → H+ + 2 phosphate + 2 GDP + YJL129C_translocate_3 in the cytoplasm. Biding of YJL129C-SRPC-SRC to the translocator SEC61C alternative SRCPC and SRC dissociation, no gene assigned.
- 15 Glucose(3)Mannose(9)GlucoseNAc(2)-PP-dolichol + YJL129C → 15 dolichyl phosphate + YJL129C_G3M9 in the endoplasmic reticulum. YJL129C_ERNG_NG_OSTC_complex ER N-glycosylation, no gene assigned.
- 15 H2O + YJL129C_G3M9 → 15 D-glucose + YJL129C_G2M9 in the endoplasmic reticulum. YJL129C_ERNG_FLI_NG_Cwh41p_complex ER Glycan trimming I, no gene assigned.
- 15 H2O + YJL129C_G2M9 → 15 D-glucose + YJL129C_G1M9 in the endoplasmic reticulum. YJL129C_ERNG_FLII_NG_Rot2p_complex ER Glycan trimming II, no gene assigned.
- 15 H2O + YJL129C_G1M9 → 15 D-glucose + YJL129C_M9 in the endoplasmic reticulum. YJL129C_ERNG_FLIII_NG_Rot2p_complex ER Glycan trimming III, no gene assigned.
- 15 H2O + YJL129C_M9 → 15 D-mannose + YJL129C_M8 in the endoplasmic reticulum. YJL129C_ERNG_FLIV_NG_Mns1p_complex ER demanosylation I, no gene assigned.
- H2O + GTP + YJL129C_M8 → H+ + phosphate + GDP + YJL129C_M8_COP_coated in the endoplasmic reticulum. YJL129C_M8_COPII_TransM_ERGL1B_sec_Sec12p_Sar1p_Sec23p_Sec24p_Bet1p_Bos1p_complex Pre budding complex forming for soluble proteins, no gene assigned.
- 31 H2O + 31 ATP + YJL129C_M9 → 31 H+ + 31 phosphate + 31 ADP + YJL129C_M9_misf in the endoplasmic reticulum. YJL129C M9 ERAD misfold sec Kar2p complex, no gene assigned.
- YJL129C_M9_misf → YJL129C_M9_misf_G1 in the endoplasmic reticulum. YJL129C M9 ERAD2B, no gene assigned.
- 15 H2O + YJL129C_M9_misf_G1 → 15 D-mannose + YJL129C_M9_misf_G2 in the endoplasmic reticulum. YJL129C_M9_ER demanosylation_s_ERAD3A_sec_Mns1p_complex, no gene assigned.
- 15 H2O + YJL129C_M9_misf_G2 → 15 D-mannose + YJL129C_M9_misf_G3 in the endoplasmic reticulum. YJL129C_M9_ERNG_FL_NG_Htm1p_Pdi1P complex ER demanosylation, no gene assigned.
- YJL129C_M9_misf_G3 → YJL129C_M9_misf_G4 in the endoplasmic reticulum. YJL129C M9 GPImisfoldII, no gene assigned.
- YJL129C_M9_misf_G4 → YJL129C_M9_misf_G5 in the endoplasmic reticulum. YJL129C_M9_Survaliancecplx formation of misfoled protein_Yos9p_Hrd3p_Hrd1p_Usa1p_Der1p, no gene assigned.
- YJL129C_M9_misf → YJL129C_M9_misf2 in the endoplasmic reticulum. YJL129C M9 cycle accumulation, no gene assigned.
- 310 H2O + 310 ATP + YJL129C_M9_misf2 → 310 H+ + 310 phosphate + 310 ADP + YJL129C_M9_misfolding_acc in the endoplasmic reticulum. YJL129C M9 cycle accumulation sec acc kar2p complex, no gene assigned.
- YJL130C_peptide → YJL130C_folding in the cytoplasm. YJL130C folding into c, no gene assigned.
- YJL130C_folding → YJL130C_misfolding in the cytoplasm. YJL130C Misfolding, no gene assigned.
- YJL130C_misfolding → YJL130C_subunit in the cytoplasm. YJL130C Misfolding, no gene assigned.
- 2878 H2O + 2878 ATP + YJL130C_subunit → 2878 H+ + 2878 phosphate + 150 L-glutamate + 48 L-methionine + 175 L-alanine + 60 L-glutamine + 2878 ADP + 126 L-aspartate + 132 L-glycine + 103 L-arginine + 109 L-asparagine + 168 L-serine + 23 L-cysteine + 44 L-histidine + 145 L-isoleucine + 104 L-proline + 128 L-threonine + 14 L-tryptophan + 80 L-tyrosine + 204 L-leucine + 127 L-lysine + 84 L-phenylalanine + 191 L-valine in the cytoplasm. r_YJL130C_subunit_degradation, no gene assigned.
- YJL134W_peptide → YJL134W_translocate_1 in the cytoplasm. YJL134W_Post_translation_PSTA_sec_RAC_complex, no gene assigned.
- H2O + ATP + YJL134W_translocate_1 → H+ + phosphate + ADP + YJL134W_translocate_2 in the cytoplasm. YJL134W_Post_translation_PSTA_sec_Ssa1_Ydj1_Snl1_complex, no gene assigned.
- YJL134W_translocate_2 → YJL134W_translocate_3 in the cytoplasm. YJL134W_Post_translation_PSTA_sec_SEC61SEC63C_complex, no gene assigned.
- YJL137C_peptide → YJL137C_translocate_1 in the cytoplasm. YJL137C_Post_translation_PSTA_sec_RAC_complex, no gene assigned.
- H2O + ATP + YJL137C_translocate_1 → H+ + phosphate + ADP + YJL137C_translocate_2 in the cytoplasm. YJL137C_Post_translation_PSTA_sec_Ssa1_Ydj1_Snl1_complex, no gene assigned.
- YJL137C_translocate_2 → YJL137C_translocate_3 in the cytoplasm. YJL137C_Post_translation_PSTA_sec_SEC61SEC63C_complex, no gene assigned.
- YJL139C_peptide → YJL139C_translocate_1 in the cytoplasm. YJL139C signal peptide recognition, no gene assigned.
- YJL139C_translocate_1 → YJL139C_translocate_2 in the cytoplasm. YJL139C signal peptide recognition, no gene assigned.
- 2 H2O + 2 GTP + YJL139C_translocate_2 → H+ + 2 phosphate + 2 GDP + YJL139C_translocate_3 in the cytoplasm. Biding of YJL139C-SRPC-SRC to the translocator SEC61C SRCPC and SRC dissociation, no gene assigned.
- 2 H2O + 2 GTP + YJL139C_translocate_2 → H+ + 2 phosphate + 2 GDP + YJL139C_translocate_3 in the cytoplasm. Biding of YJL139C-SRPC-SRC to the translocator SEC61C alternative SRCPC and SRC dissociation, no gene assigned.
- 5 Glucose(3)Mannose(9)GlucoseNAc(2)-PP-dolichol + YJL139C → 5 dolichyl phosphate + YJL139C_G3M9 in the endoplasmic reticulum. YJL139C_ERNG_NG_OSTC_complex ER N-glycosylation, no gene assigned.
- 5 H2O + YJL139C_G3M9 → 5 D-glucose + YJL139C_G2M9 in the endoplasmic reticulum. YJL139C_ERNG_FLI_NG_Cwh41p_complex ER Glycan trimming I, no gene assigned.
- 5 H2O + YJL139C_G2M9 → 5 D-glucose + YJL139C_G1M9 in the endoplasmic reticulum. YJL139C_ERNG_FLII_NG_Rot2p_complex ER Glycan trimming II, no gene assigned.
- 5 H2O + YJL139C_G1M9 → 5 D-glucose + YJL139C_M9 in the endoplasmic reticulum. YJL139C_ERNG_FLIII_NG_Rot2p_complex ER Glycan trimming III, no gene assigned.
- 5 H2O + YJL139C_M9 → 5 D-mannose + YJL139C_M8 in the endoplasmic reticulum. YJL139C_ERNG_FLIV_NG_Mns1p_complex ER demanosylation I, no gene assigned.
- H2O + GTP + YJL139C_M8 → H+ + phosphate + GDP + YJL139C_M8_COP_coated in the endoplasmic reticulum. YJL139C_M8_COPII_TransM_ERGL1B_sec_Sec12p_Sar1p_Sec23p_Sec24p_Bet1p_Bos1p_complex Pre budding complex forming for soluble proteins, no gene assigned.
- 11 H2O + 11 ATP + YJL139C_M9 → 11 H+ + 11 phosphate + 11 ADP + YJL139C_M9_misf in the endoplasmic reticulum. YJL139C M9 ERAD misfold sec Kar2p complex, no gene assigned.
- YJL139C_M9_misf → YJL139C_M9_misf_G1 in the endoplasmic reticulum. YJL139C M9 ERAD2B, no gene assigned.
- 5 H2O + YJL139C_M9_misf_G1 → 5 D-mannose + YJL139C_M9_misf_G2 in the endoplasmic reticulum. YJL139C_M9_ER demanosylation_s_ERAD3A_sec_Mns1p_complex, no gene assigned.
- 5 H2O + YJL139C_M9_misf_G2 → 5 D-mannose + YJL139C_M9_misf_G3 in the endoplasmic reticulum. YJL139C_M9_ERNG_FL_NG_Htm1p_Pdi1P complex ER demanosylation, no gene assigned.
- YJL139C_M9_misf_G3 → YJL139C_M9_misf_G4 in the endoplasmic reticulum. YJL139C M9 GPImisfoldII, no gene assigned.
- YJL139C_M9_misf_G4 → YJL139C_M9_misf_G5 in the endoplasmic reticulum. YJL139C_M9_Survaliancecplx formation of misfoled protein_Yos9p_Hrd3p_Hrd1p_Usa1p_Der1p, no gene assigned.
- YJL139C_M9_misf → YJL139C_M9_misf2 in the endoplasmic reticulum. YJL139C M9 cycle accumulation, no gene assigned.
- 110 H2O + 110 ATP + YJL139C_M9_misf2 → 110 H+ + 110 phosphate + 110 ADP + YJL139C_M9_misfolding_acc in the endoplasmic reticulum. YJL139C M9 cycle accumulation sec acc kar2p complex, no gene assigned.
- YJL153C_peptide → YJL153C_folding in the cytoplasm. YJL153C folding into c, no gene assigned.
- YJL153C_folding → YJL153C_misfolding in the cytoplasm. YJL153C Misfolding, no gene assigned.
- YJL153C_misfolding → YJL153C_subunit in the cytoplasm. YJL153C Misfolding, no gene assigned.
- 692 H2O + 692 ATP + YJL153C_subunit → 692 H+ + 692 phosphate + 32 L-glutamate + 12 L-methionine + 31 L-alanine + 19 L-glutamine + 692 ADP + 34 L-aspartate + 31 L-glycine + 17 L-arginine + 39 L-asparagine + 35 L-serine + 6 L-cysteine + 9 L-histidine + 32 L-isoleucine + 25 L-proline + 29 L-threonine + 4 L-tryptophan + 21 L-tyrosine + 56 L-leucine + 40 L-lysine + 20 L-phenylalanine + 42 L-valine in the cytoplasm. r_YJL153C_subunit_degradation, no gene assigned.
- YJL155C_peptide → YJL155C_folding in the cytoplasm. YJL155C folding into c, no gene assigned.
- YJL155C_folding → YJL155C_misfolding in the cytoplasm. YJL155C Misfolding, no gene assigned.
- YJL155C_misfolding → YJL155C_subunit in the cytoplasm. YJL155C Misfolding, no gene assigned.
- 587 H2O + 587 ATP + YJL155C_subunit → 587 H+ + 587 phosphate + 40 L-glutamate + 11 L-methionine + 22 L-alanine + 16 L-glutamine + 587 ADP + 26 L-aspartate + 19 L-glycine + 25 L-arginine + 28 L-asparagine + 31 L-serine + 5 L-cysteine + 6 L-histidine + 36 L-isoleucine + 18 L-proline + 21 L-threonine + 7 L-tryptophan + 23 L-tyrosine + 34 L-leucine + 39 L-lysine + 18 L-phenylalanine + 28 L-valine in the cytoplasm. r_YJL155C_subunit_degradation, no gene assigned.
- YJL167W_peptide → YJL167W_folding in the cytoplasm. YJL167W folding into c, no gene assigned.
- YJL167W_folding → YJL167W_misfolding in the cytoplasm. YJL167W Misfolding, no gene assigned.
- YJL167W_misfolding → YJL167W_subunit in the cytoplasm. YJL167W Misfolding, no gene assigned.
- 457 H2O + 457 ATP + YJL167W_subunit → 457 H+ + 457 phosphate + 31 L-glutamate + 8 L-methionine + 28 L-alanine + 14 L-glutamine + 457 ADP + 24 L-aspartate + 16 L-glycine + 11 L-arginine + 13 L-asparagine + 18 L-serine + 6 L-cysteine + 5 L-histidine + 23 L-isoleucine + 9 L-proline + 15 L-threonine + 4 L-tryptophan + 20 L-tyrosine + 37 L-leucine + 35 L-lysine + 16 L-phenylalanine + 20 L-valine in the cytoplasm. r_YJL167W_subunit_degradation, no gene assigned.
- YJL196C_peptide → YJL196C_translocate_1 in the cytoplasm. YJL196C_Post_translation_PSTA_sec_RAC_complex, no gene assigned.
- H2O + ATP + YJL196C_translocate_1 → H+ + phosphate + ADP + YJL196C_translocate_2 in the cytoplasm. YJL196C_Post_translation_PSTA_sec_Ssa1_Ydj1_Snl1_complex, no gene assigned.
- YJL196C_translocate_2 → YJL196C_translocate_3 in the cytoplasm. YJL196C_Post_translation_PSTA_sec_SEC61SEC63C_complex, no gene assigned.
- YJL198W_peptide → YJL198W_translocate_1 in the cytoplasm. YJL198W_Post_translation_PSTA_sec_RAC_complex, no gene assigned.
- H2O + ATP + YJL198W_translocate_1 → H+ + phosphate + ADP + YJL198W_translocate_2 in the cytoplasm. YJL198W_Post_translation_PSTA_sec_Ssa1_Ydj1_Snl1_complex, no gene assigned.
- YJL198W_translocate_2 → YJL198W_translocate_3 in the cytoplasm. YJL198W_Post_translation_PSTA_sec_SEC61SEC63C_complex, no gene assigned.
- YJL212C_peptide → YJL212C_translocate_1 in the cytoplasm. YJL212C_Post_translation_PSTA_sec_RAC_complex, no gene assigned.
- H2O + ATP + YJL212C_translocate_1 → H+ + phosphate + ADP + YJL212C_translocate_2 in the cytoplasm. YJL212C_Post_translation_PSTA_sec_Ssa1_Ydj1_Snl1_complex, no gene assigned.
- YJL212C_translocate_2 → YJL212C_translocate_3 in the cytoplasm. YJL212C_Post_translation_PSTA_sec_SEC61SEC63C_complex, no gene assigned.
- 2 Glucose(3)Mannose(9)GlucoseNAc(2)-PP-dolichol + YJL212C → 2 dolichyl phosphate + YJL212C_G3M9 in the endoplasmic reticulum. YJL212C_ERNG_NG_OSTC_complex ER N-glycosylation, no gene assigned.
- 2 H2O + YJL212C_G3M9 → 2 D-glucose + YJL212C_G2M9 in the endoplasmic reticulum. YJL212C_ERNG_FLI_NG_Cwh41p_complex ER Glycan trimming I, no gene assigned.
- 2 H2O + YJL212C_G2M9 → 2 D-glucose + YJL212C_G1M9 in the endoplasmic reticulum. YJL212C_ERNG_FLII_NG_Rot2p_complex ER Glycan trimming II, no gene assigned.
- 2 H2O + YJL212C_G1M9 → 2 D-glucose + YJL212C_M9 in the endoplasmic reticulum. YJL212C_ERNG_FLIII_NG_Rot2p_complex ER Glycan trimming III, no gene assigned.
- 2 H2O + YJL212C_M9 → 2 D-mannose + YJL212C_M8 in the endoplasmic reticulum. YJL212C_ERNG_FLIV_NG_Mns1p_complex ER demanosylation I, no gene assigned.
- H2O + GTP + YJL212C_M8 → H+ + phosphate + GDP + YJL212C_M8_COP_coated in the endoplasmic reticulum. YJL212C_M8_COPII_TransM_ERGL1B_sec_Sec12p_Sar1p_Sec23p_Sec24p_Bet1p_Bos1p_complex Pre budding complex forming for soluble proteins, no gene assigned.
- 20 H2O + 20 ATP + YJL212C_M9 → 20 H+ + 20 phosphate + 20 ADP + YJL212C_M9_misf in the endoplasmic reticulum. YJL212C M9 ERAD misfold sec Kar2p complex, no gene assigned.
- YJL212C_M9_misf → YJL212C_M9_misf_G1 in the endoplasmic reticulum. YJL212C M9 ERAD2B, no gene assigned.
- 2 H2O + YJL212C_M9_misf_G1 → 2 D-mannose + YJL212C_M9_misf_G2 in the endoplasmic reticulum. YJL212C_M9_ER demanosylation_s_ERAD3A_sec_Mns1p_complex, no gene assigned.
- 2 H2O + YJL212C_M9_misf_G2 → 2 D-mannose + YJL212C_M9_misf_G3 in the endoplasmic reticulum. YJL212C_M9_ERNG_FL_NG_Htm1p_Pdi1P complex ER demanosylation, no gene assigned.
- YJL212C_M9_misf_G3 → YJL212C_M9_misf_G4 in the endoplasmic reticulum. YJL212C M9 GPImisfoldII, no gene assigned.
- YJL212C_M9_misf_G4 → YJL212C_M9_misf_G5 in the endoplasmic reticulum. YJL212C_M9_Survaliancecplx formation of misfoled protein_Yos9p_Hrd3p_Hrd1p_Usa1p_Der1p, no gene assigned.
- YJL212C_M9_misf → YJL212C_M9_misf2 in the endoplasmic reticulum. YJL212C M9 cycle accumulation, no gene assigned.
- 200 H2O + 200 ATP + YJL212C_M9_misf2 → 200 H+ + 200 phosphate + 200 ADP + YJL212C_M9_misfolding_acc in the endoplasmic reticulum. YJL212C M9 cycle accumulation sec acc kar2p complex, no gene assigned.
- YJL214W_peptide → YJL214W_translocate_1 in the cytoplasm. YJL214W_Post_translation_PSTA_sec_RAC_complex, no gene assigned.
- H2O + ATP + YJL214W_translocate_1 → H+ + phosphate + ADP + YJL214W_translocate_2 in the cytoplasm. YJL214W_Post_translation_PSTA_sec_Ssa1_Ydj1_Snl1_complex, no gene assigned.
- YJL214W_translocate_2 → YJL214W_translocate_3 in the cytoplasm. YJL214W_Post_translation_PSTA_sec_SEC61SEC63C_complex, no gene assigned.
- 3 Glucose(3)Mannose(9)GlucoseNAc(2)-PP-dolichol + YJL214W → 3 dolichyl phosphate + YJL214W_G3M9 in the endoplasmic reticulum. YJL214W_ERNG_NG_OSTC_complex ER N-glycosylation, no gene assigned.
- 3 H2O + YJL214W_G3M9 → 3 D-glucose + YJL214W_G2M9 in the endoplasmic reticulum. YJL214W_ERNG_FLI_NG_Cwh41p_complex ER Glycan trimming I, no gene assigned.
- 3 H2O + YJL214W_G2M9 → 3 D-glucose + YJL214W_G1M9 in the endoplasmic reticulum. YJL214W_ERNG_FLII_NG_Rot2p_complex ER Glycan trimming II, no gene assigned.
- 3 H2O + YJL214W_G1M9 → 3 D-glucose + YJL214W_M9 in the endoplasmic reticulum. YJL214W_ERNG_FLIII_NG_Rot2p_complex ER Glycan trimming III, no gene assigned.
- 3 H2O + YJL214W_M9 → 3 D-mannose + YJL214W_M8 in the endoplasmic reticulum. YJL214W_ERNG_FLIV_NG_Mns1p_complex ER demanosylation I, no gene assigned.
- H2O + GTP + YJL214W_M8 → H+ + phosphate + GDP + YJL214W_M8_COP_coated in the endoplasmic reticulum. YJL214W_M8_COPII_TransM_ERGL1B_sec_Sec12p_Sar1p_Sec23p_Sec24p_Bet1p_Bos1p_complex Pre budding complex forming for soluble proteins, no gene assigned.
- 14 H2O + 14 ATP + YJL214W_M9 → 14 H+ + 14 phosphate + 14 ADP + YJL214W_M9_misf in the endoplasmic reticulum. YJL214W M9 ERAD misfold sec Kar2p complex, no gene assigned.
- YJL214W_M9_misf → YJL214W_M9_misf_G1 in the endoplasmic reticulum. YJL214W M9 ERAD2B, no gene assigned.
- 3 H2O + YJL214W_M9_misf_G1 → 3 D-mannose + YJL214W_M9_misf_G2 in the endoplasmic reticulum. YJL214W_M9_ER demanosylation_s_ERAD3A_sec_Mns1p_complex, no gene assigned.
- 3 H2O + YJL214W_M9_misf_G2 → 3 D-mannose + YJL214W_M9_misf_G3 in the endoplasmic reticulum. YJL214W_M9_ERNG_FL_NG_Htm1p_Pdi1P complex ER demanosylation, no gene assigned.
- YJL214W_M9_misf_G3 → YJL214W_M9_misf_G4 in the endoplasmic reticulum. YJL214W M9 GPImisfoldII, no gene assigned.
- YJL214W_M9_misf_G4 → YJL214W_M9_misf_G5 in the endoplasmic reticulum. YJL214W_M9_Survaliancecplx formation of misfoled protein_Yos9p_Hrd3p_Hrd1p_Usa1p_Der1p, no gene assigned.
- YJL214W_M9_misf → YJL214W_M9_misf2 in the endoplasmic reticulum. YJL214W M9 cycle accumulation, no gene assigned.
- 140 H2O + 140 ATP + YJL214W_M9_misf2 → 140 H+ + 140 phosphate + 140 ADP + YJL214W_M9_misfolding_acc in the endoplasmic reticulum. YJL214W M9 cycle accumulation sec acc kar2p complex, no gene assigned.
- YJL216C_peptide → YJL216C_folding in the cytoplasm. YJL216C folding into c, no gene assigned.
- YJL216C_folding → YJL216C_misfolding in the cytoplasm. YJL216C Misfolding, no gene assigned.
- YJL216C_misfolding → YJL216C_subunit in the cytoplasm. YJL216C Misfolding, no gene assigned.
- 755 H2O + 755 ATP + YJL216C_subunit → 755 H+ + 755 phosphate + 46 L-glutamate + 17 L-methionine + 28 L-alanine + 13 L-glutamine + 755 ADP + 43 L-aspartate + 39 L-glycine + 23 L-arginine + 35 L-asparagine + 39 L-serine + 7 L-cysteine + 14 L-histidine + 33 L-isoleucine + 29 L-proline + 25 L-threonine + 18 L-tryptophan + 25 L-tyrosine + 31 L-leucine + 47 L-lysine + 43 L-phenylalanine + 27 L-valine in the cytoplasm. r_YJL216C_subunit_degradation, no gene assigned.
- YJL219W_peptide → YJL219W_translocate_1 in the cytoplasm. YJL219W_Post_translation_PSTA_sec_RAC_complex, no gene assigned.
- H2O + ATP + YJL219W_translocate_1 → H+ + phosphate + ADP + YJL219W_translocate_2 in the cytoplasm. YJL219W_Post_translation_PSTA_sec_Ssa1_Ydj1_Snl1_complex, no gene assigned.
- YJL219W_translocate_2 → YJL219W_translocate_3 in the cytoplasm. YJL219W_Post_translation_PSTA_sec_SEC61SEC63C_complex, no gene assigned.
- 2 Glucose(3)Mannose(9)GlucoseNAc(2)-PP-dolichol + YJL219W → 2 dolichyl phosphate + YJL219W_G3M9 in the endoplasmic reticulum. YJL219W_ERNG_NG_OSTC_complex ER N-glycosylation, no gene assigned.
- 2 H2O + YJL219W_G3M9 → 2 D-glucose + YJL219W_G2M9 in the endoplasmic reticulum. YJL219W_ERNG_FLI_NG_Cwh41p_complex ER Glycan trimming I, no gene assigned.
- 2 H2O + YJL219W_G2M9 → 2 D-glucose + YJL219W_G1M9 in the endoplasmic reticulum. YJL219W_ERNG_FLII_NG_Rot2p_complex ER Glycan trimming II, no gene assigned.
- 2 H2O + YJL219W_G1M9 → 2 D-glucose + YJL219W_M9 in the endoplasmic reticulum. YJL219W_ERNG_FLIII_NG_Rot2p_complex ER Glycan trimming III, no gene assigned.
- 2 H2O + YJL219W_M9 → 2 D-mannose + YJL219W_M8 in the endoplasmic reticulum. YJL219W_ERNG_FLIV_NG_Mns1p_complex ER demanosylation I, no gene assigned.
- H2O + GTP + YJL219W_M8 → H+ + phosphate + GDP + YJL219W_M8_COP_coated in the endoplasmic reticulum. YJL219W_M8_COPII_TransM_ERGL1B_sec_Sec12p_Sar1p_Sec23p_Sec24p_Bet1p_Bos1p_complex Pre budding complex forming for soluble proteins, no gene assigned.
- 14 H2O + 14 ATP + YJL219W_M9 → 14 H+ + 14 phosphate + 14 ADP + YJL219W_M9_misf in the endoplasmic reticulum. YJL219W M9 ERAD misfold sec Kar2p complex, no gene assigned.
- YJL219W_M9_misf → YJL219W_M9_misf_G1 in the endoplasmic reticulum. YJL219W M9 ERAD2B, no gene assigned.
- 2 H2O + YJL219W_M9_misf_G1 → 2 D-mannose + YJL219W_M9_misf_G2 in the endoplasmic reticulum. YJL219W_M9_ER demanosylation_s_ERAD3A_sec_Mns1p_complex, no gene assigned.
- 2 H2O + YJL219W_M9_misf_G2 → 2 D-mannose + YJL219W_M9_misf_G3 in the endoplasmic reticulum. YJL219W_M9_ERNG_FL_NG_Htm1p_Pdi1P complex ER demanosylation, no gene assigned.
- YJL219W_M9_misf_G3 → YJL219W_M9_misf_G4 in the endoplasmic reticulum. YJL219W M9 GPImisfoldII, no gene assigned.
- YJL219W_M9_misf_G4 → YJL219W_M9_misf_G5 in the endoplasmic reticulum. YJL219W_M9_Survaliancecplx formation of misfoled protein_Yos9p_Hrd3p_Hrd1p_Usa1p_Der1p, no gene assigned.
- YJL219W_M9_misf → YJL219W_M9_misf2 in the endoplasmic reticulum. YJL219W M9 cycle accumulation, no gene assigned.
- 140 H2O + 140 ATP + YJL219W_M9_misf2 → 140 H+ + 140 phosphate + 140 ADP + YJL219W_M9_misfolding_acc in the endoplasmic reticulum. YJL219W M9 cycle accumulation sec acc kar2p complex, no gene assigned.
- YJL221C_peptide → YJL221C_folding in the cytoplasm. YJL221C folding into c, no gene assigned.
- YJL221C_folding → YJL221C_misfolding in the cytoplasm. YJL221C Misfolding, no gene assigned.
- YJL221C_misfolding → YJL221C_subunit in the cytoplasm. YJL221C Misfolding, no gene assigned.
- 765 H2O + 765 ATP + YJL221C_subunit → 765 H+ + 765 phosphate + 50 L-glutamate + 11 L-methionine + 29 L-alanine + 11 L-glutamine + 765 ADP + 42 L-aspartate + 33 L-glycine + 30 L-arginine + 36 L-asparagine + 50 L-serine + 5 L-cysteine + 14 L-histidine + 34 L-isoleucine + 30 L-proline + 29 L-threonine + 20 L-tryptophan + 27 L-tyrosine + 38 L-leucine + 44 L-lysine + 36 L-phenylalanine + 21 L-valine in the cytoplasm. r_YJL221C_subunit_degradation, no gene assigned.
- YJR001W_peptide → YJR001W_translocate_1 in the cytoplasm. YJR001W_Post_translation_PSTA_sec_RAC_complex, no gene assigned.
- H2O + ATP + YJR001W_translocate_1 → H+ + phosphate + ADP + YJR001W_translocate_2 in the cytoplasm. YJR001W_Post_translation_PSTA_sec_Ssa1_Ydj1_Snl1_complex, no gene assigned.
- YJR001W_translocate_2 → YJR001W_translocate_3 in the cytoplasm. YJR001W_Post_translation_PSTA_sec_SEC61SEC63C_complex, no gene assigned.
- YJR009C_peptide → YJR009C_folding in the cytoplasm. YJR009C folding into c, no gene assigned.
- YJR009C_folding → YJR009C_misfolding in the cytoplasm. YJR009C Misfolding, no gene assigned.
- YJR009C_misfolding → YJR009C_subunit in the cytoplasm. YJR009C Misfolding, no gene assigned.
- 431 H2O + 431 ATP + YJR009C_subunit → 431 H+ + 431 phosphate + 15 L-glutamate + 9 L-methionine + 33 L-alanine + 6 L-glutamine + 431 ADP + 24 L-aspartate + 25 L-glycine + 11 L-arginine + 14 L-asparagine + 25 L-serine + 2 L-cysteine + 8 L-histidine + 20 L-isoleucine + 11 L-proline + 23 L-threonine + 3 L-tryptophan + 10 L-tyrosine + 21 L-leucine + 26 L-lysine + 11 L-phenylalanine + 36 L-valine in the cytoplasm. r_YJR009C_subunit_degradation, no gene assigned.
- YJR010W_peptide → YJR010W_folding in the cytoplasm. YJR010W folding into c, no gene assigned.
- YJR010W_folding → YJR010W_misfolding in the cytoplasm. YJR010W Misfolding, no gene assigned.
- YJR010W_misfolding → YJR010W_subunit in the cytoplasm. YJR010W Misfolding, no gene assigned.
- 664 H2O + 664 ATP + YJR010W_subunit → 664 H+ + 664 phosphate + 32 L-glutamate + 6 L-methionine + 31 L-alanine + 23 L-glutamine + 664 ADP + 36 L-aspartate + 34 L-glycine + 32 L-arginine + 21 L-asparagine + 32 L-serine + L-cysteine + 14 L-histidine + 39 L-isoleucine + 30 L-proline + 24 L-threonine + 6 L-tryptophan + 19 L-tyrosine + 52 L-leucine + 22 L-lysine + 22 L-phenylalanine + 36 L-valine in the cytoplasm. r_YJR010W_subunit_degradation, no gene assigned.
- YJR013W_peptide → YJR013W_translocate_1 in the cytoplasm. YJR013W signal peptide recognition, no gene assigned.
- YJR013W_translocate_1 → YJR013W_translocate_2 in the cytoplasm. YJR013W signal peptide recognition, no gene assigned.
- 2 H2O + 2 GTP + YJR013W_translocate_2 → H+ + 2 phosphate + 2 GDP + YJR013W_translocate_3 in the cytoplasm. Biding of YJR013W-SRPC-SRC to the translocator SEC61C SRCPC and SRC dissociation, no gene assigned.
- 2 H2O + 2 GTP + YJR013W_translocate_2 → H+ + 2 phosphate + 2 GDP + YJR013W_translocate_3 in the cytoplasm. Biding of YJR013W-SRPC-SRC to the translocator SEC61C alternative SRCPC and SRC dissociation, no gene assigned.
- YJR024C_peptide → YJR024C_folding in the cytoplasm. YJR024C folding into c, no gene assigned.
- YJR024C_folding → YJR024C_misfolding in the cytoplasm. YJR024C Misfolding, no gene assigned.
- YJR024C_misfolding → YJR024C_subunit in the cytoplasm. YJR024C Misfolding, no gene assigned.
- 317 H2O + 317 ATP + YJR024C_subunit → 317 H+ + 317 phosphate + 12 L-glutamate + 10 L-methionine + 17 L-alanine + 8 L-glutamine + 317 ADP + 17 L-aspartate + 13 L-glycine + 4 L-arginine + 10 L-asparagine + 12 L-serine + 9 L-cysteine + 9 L-histidine + 24 L-isoleucine + 17 L-proline + 12 L-threonine + 2 L-tryptophan + 9 L-tyrosine + 19 L-leucine + 21 L-lysine + 11 L-phenylalanine + 9 L-valine in the cytoplasm. r_YJR024C_subunit_degradation, no gene assigned.
- YJR025C_peptide → YJR025C_folding in the cytoplasm. YJR025C folding into c, no gene assigned.
- YJR025C_folding → YJR025C_misfolding in the cytoplasm. YJR025C Misfolding, no gene assigned.
- YJR025C_misfolding → YJR025C_subunit in the cytoplasm. YJR025C Misfolding, no gene assigned.
- 230 H2O + 230 ATP + YJR025C_subunit → 230 H+ + 230 phosphate + 14 L-glutamate + 5 L-methionine + 4 L-alanine + 6 L-glutamine + 230 ADP + 11 L-aspartate + 13 L-glycine + 7 L-arginine + 13 L-asparagine + 6 L-serine + 5 L-cysteine + 6 L-histidine + 11 L-isoleucine + 12 L-proline + 10 L-threonine + 3 L-tryptophan + 6 L-tyrosine + 13 L-leucine + 12 L-lysine + 7 L-phenylalanine + 14 L-valine in the cytoplasm. r_YJR025C_subunit_degradation, no gene assigned.
- YJR040W_peptide → YJR040W_translocate_1 in the cytoplasm. YJR040W_Post_translation_PSTA_sec_RAC_complex, no gene assigned.
- H2O + ATP + YJR040W_translocate_1 → H+ + phosphate + ADP + YJR040W_translocate_2 in the cytoplasm. YJR040W_Post_translation_PSTA_sec_Ssa1_Ydj1_Snl1_complex, no gene assigned.
- YJR040W_translocate_2 → YJR040W_translocate_3 in the cytoplasm. YJR040W_Post_translation_PSTA_sec_SEC61SEC63C_complex, no gene assigned.
- YJR049C_peptide → YJR049C_folding in the cytoplasm. YJR049C folding into c, no gene assigned.
- YJR049C_folding → YJR049C_misfolding in the cytoplasm. YJR049C Misfolding, no gene assigned.
- YJR049C_misfolding → YJR049C_subunit in the cytoplasm. YJR049C Misfolding, no gene assigned.
- 689 H2O + 689 ATP + YJR049C_subunit → 689 H+ + 689 phosphate + 36 L-glutamate + 14 L-methionine + 30 L-alanine + 13 L-glutamine + 689 ADP + 32 L-aspartate + 26 L-glycine + 29 L-arginine + 40 L-asparagine + 54 L-serine + 9 L-cysteine + 14 L-histidine + 28 L-isoleucine + 22 L-proline + 28 L-threonine + 5 L-tryptophan + 11 L-tyrosine + 44 L-leucine + 37 L-lysine + 22 L-phenylalanine + 37 L-valine in the cytoplasm. r_YJR049C_subunit_degradation, no gene assigned.